Cardiolipin Biosynthesis CL(i-13:0/a-13:0/i-16:0/i-13:0) (SMP0055450, PW056367)

Organism: Homo sapiens
Category: Disease

Summary:
Cardiolipin (CL) is an important component of the inner mitochondrial membrane where it constitutes about 20% of the total lipid composition. It is essential for the optimal function of numerous enzymes that are involved in mitochondrial energy metabolism. (Wikipedia) Cardiolipin biosynthesis occurs mainly in the mitochondria, but there also exists an alternative synthesis route for CDP-diacylglycerol that takes place in the endoplasmic reticulum. This second route may supplement this pathway. All membrane-localized enzymes are coloured dark green in the image. First, dihydroxyacetone phosphate (or glycerone phosphate) from glycolysis is used by the cytosolic enzyme glycerol-3-phosphate dehydrogenase [NAD(+)] to synthesize sn-glycerol 3-phosphate. Second, the mitochondrial outer membrane enzyme glycerol-3-phosphate acyltransferase esterifies an acyl-group to the sn-1 position of sn-glycerol 3-phosphate to form 1-acyl-sn-glycerol 3-phosphate (lysophosphatidic acid or LPA). Third, the enzyme 1-acyl-sn-glycerol-3-phosphate acyltransferase converts LPA into phosphatidic acid (PA or 1,2-diacyl-sn-glycerol 3-phosphate) by esterifying an acyl-group to the sn-2 position of the glycerol backbone. PA is then transferred to the inner mitochondrial membrane to continue cardiolipin synthesis. Fourth, magnesium-dependent phosphatidate cytidylyltransferase catalyzes the conversion of PA into CDP-diacylglycerol. Fifth, CDP-diacylglycerol--glycerol-3-phosphate 3-phosphatidyltransferase synthesizes phosphatidylglycerophosphate (PGP). Sixth, phosphatidylglycerophosphatase and protein-tyrosine phosphatase dephosphorylates PGP to form phosphatidylglycerol (PG). Last, cardiolipin synthase catalyzes the synthesis of cardiolipin by transferring a phosphatidyl group from a second CDP-diacylglycerol to PG. It requires a divalent metal cation cofactor. Newly synthesized cardiolipins undergo remodeling, a process carried out by the enzyme tafazzin. A mutated tafazzin gene disrupts this post-synthetic remodeling and causes Barth syndrome (BTHS), an X-linked human disease (PMID: 16973164). BTHS patients seem to lack acyl specificity and consequently, many potential cardiolipin species can exist (PMID: 16226238).

Reactions and transport:
1. NADH + Dihydroxyacetone phosphate + Hydrogen Ion => NAD + Glycerol 3-phosphate; enzyme: Glycerol-3-phosphate dehydrogenase [NAD(+)], cytoplasmic (GPD1)
2. Isotridecanoyl-CoA + Glycerol 3-phosphate => Coenzyme A + LPA(i-13:0/0:0); enzyme: Glycerol-3-phosphate acyltransferase 1, mitochondrial (GPAM)
3. Anteisotridecanoyl-CoA + LPA(i-13:0/0:0) => Coenzyme A + PA(i-13:0/a-13:0); enzyme: 1-acyl-sn-glycerol-3-phosphate acyltransferase epsilon (AGPAT5)
4. Cytidine triphosphate + PA(i-13:0/a-13:0) => CDP-DG(i-13:0/a-13:0) + Pyrophosphate; enzyme: Phosphatidate cytidylyltransferase 2 (CDS2); EC 2.7.7.41
5. CDP-DG(i-13:0/a-13:0) + Glycerol 3-phosphate => Cytidine monophosphate + PGP(i-13:0/a-13:0); enzyme: CDP-diacylglycerol--glycerol-3-phosphate 3-phosphatidyltransferase, mitochondrial (PGS1); EC 2.7.8.5
6. PGP(i-13:0/a-13:0) + Water => PG(i-13:0/a-13:0) + Phosphate; enzyme: Phosphatidylglycerophosphatase and protein-tyrosine phosphatase 1 (PTPMT1)
7. CDP-DG(i-16:0/i-13:0) + PG(i-13:0/a-13:0) => Cytidine monophosphate + CL(i-13:0/a-13:0/i-16:0/i-13:0); enzyme: Cardiolipin synthase (CRLS1)

Linked pathways:
Glycolysis via Dihydroxyacetone phosphate

Proteins:
Phosphatidate cytidylyltransferase 2 (CDS2, O95674); Cardiolipin synthase (CRLS1, Q9UJA2); CDP-diacylglycerol--glycerol-3-phosphate 3-phosphatidyltransferase, mitochondrial (PGS1, Q32NB8); Glycerol-3-phosphate acyltransferase 1, mitochondrial (GPAM, Q9HCL2); Glycerol-3-phosphate dehydrogenase [NAD(+)], cytoplasmic (GPD1, P21695); Phosphatidylglycerophosphatase and protein-tyrosine phosphatase 1 (PTPMT1, Q8WUK0); 1-acyl-sn-glycerol-3-phosphate acyltransferase epsilon (AGPAT5, Q9NUQ2)

Metabolites:
Anteisotridecanoyl-CoA; CDP-DG(i-13:0/a-13:0); CDP-DG(i-16:0/i-13:0); CL(i-13:0/a-13:0/i-16:0/i-13:0); Coenzyme A; Cytidine monophosphate; Cytidine triphosphate; Dihydroxyacetone phosphate; Glycerol 3-phosphate; Hydrogen Ion; Isotridecanoyl-CoA; LPA(i-13:0/0:0); NAD; NADH; PA(i-13:0/a-13:0); PG(i-13:0/a-13:0); PGP(i-13:0/a-13:0); Phosphate; Pyrophosphate; Water

References:
PMID 16678169, PMID 21173190, PMID 22409430, PMID 18238778, PMID 16460752, PMID 24549054, PMID 7772607, PMID 14702039, PMID 17974005